Enterobacter-Hormaechei (paromita98/RECONSTRUCTION-OF-GENOME-SCALE-METABOLIC-MODEL): D-galactosamine and N-acetyl-D-galactosamine degradation
Organism: Enterobacter hormaechei
5 reactions and 6 genes.

- H2O + N-Acetyl-D-glucosamine 6-phosphate → Acetate + D-Glucosamine phosphate in the cytosol. N-Acetyl-D-glucosamine-6-phosphate amidohydrolase (EC 3.5.1.25, 3.5.1.80), encoded by NZ_CP035385_1_1287500_1286370 or NZ_CP035385_1_4192656_4193786.
- H2O + N-Acetyl-D-galactosamine 6-phosphate ⇌ Acetate + D-Galactosamine 6-phosphate in the cytosol. N-Acetyl-D-galactosamine 6-phosphate amidohydrolase (EC 3.5.1.25, 3.5.1.80), encoded by NZ_CP035385_1_1287500_1286370 or NZ_CP035385_1_4192656_4193786.
- H2O + D-Galactosamine 6-phosphate → H+ + NH3 + D-Tagatose 6-phosphate in the cytosol. rxn11877 (EC 5.3.1.-), encoded by NZ_CP035385_1_4194096_4195190.
- ATP + D-Tagatose 6-phosphate → H+ + ADP + D-Tagatose 1,6-biphosphate in the cytosol. ATP:D-tagatose-6-phosphate 1-phosphotransferase (EC 2.7.1.11), encoded by NZ_CP035385_1_4731808_4730849.
- D-Tagatose 1,6-biphosphate ⇌ Glycerone-phosphate + Glyceraldehyde3-phosphate in the cytosol. D-tagatose 1,6-bisphosphate D-glyceraldehyde-3-phosphate-lyase (glycerone-phosphate-forming) (EC 4.1.2.40), encoded by NZ_CP035385_1_4188774_4190048 and NZ_CP035385_1_4195206_4196057.